Cardiolipin Biosynthesis CL(18:0/18:2(9Z,12Z)/20:2(11Z,14Z)/16:1(9Z)) (SMP0212711)

Organism: Homo sapiens
Category: Metabolite Pathway / Metabolic

Description
Cardiolipin (CL) is an important component of the inner mitochondrial membrane where it constitutes about 20% of the total lipid composition. It is essential for the optimal function of numerous enzymes that are involved in mitochondrial energy metabolism (Wikipedia). Cardiolipin biosynthesis occurs mainly in the mitochondria, but there also exists an alternative synthesis route for CDP-diacylglycerol that takes place in the endoplasmic reticulum. This second route may supplement this pathway. All membrane-localized enzymes are coloured dark green in the image. First, dihydroxyacetone phosphate (or glycerone phosphate) from glycolysis is used by the cytosolic enzyme glycerol-3-phosphate dehydrogenase [NAD(+)] to synthesize sn-glycerol 3-phosphate. Second, the mitochondrial outer membrane enzyme glycerol-3-phosphate acyltransferase esterifies an acyl-group to the sn-1 position of sn-glycerol 3-phosphate to form 1-acyl-sn-glycerol 3-phosphate (lysophosphatidic acid or LPA). Third, the enzyme 1-acyl-sn-glycerol-3-phosphate acyltransferase converts LPA into phosphatidic acid (PA or 1,2-diacyl-sn-glycerol 3-phosphate) by esterifying an acyl-group to the sn-2 position of the glycerol backbone. PA is then transferred to the inner mitochondrial membrane to continue cardiolipin synthesis. Fourth, magnesium-dependent phosphatidate cytidylyltransferase catalyzes the conversion of PA into CDP-diacylglycerol. Fifth, CDP-diacylglycerol--glycerol-3-phosphate 3-phosphatidyltransferase synthesizes phosphatidylglycerophosphate (PGP). Sixth, phosphatidylglycerophosphatase and protein-tyrosine phosphatase dephosphorylates PGP to form phosphatidylglycerol (PG). Last, cardiolipin synthase catalyzes the synthesis of cardiolipin by transferring a phosphatidyl group from a second CDP-diacylglycerol to PG. It requires a divalent metal cation cofactor.

Proteins
Glycerol-3-phosphate dehydrogenase [NAD(+)], cytoplasmic (GPD1, P21695); 1-Acyl-sn-glycerol-3-phosphate acyltransferase epsilon (AGPAT5, Q9NUQ2); Phosphatidate cytidylyltransferase 2 (CDS2, O95674); CDP-diacylglycerol--glycerol-3-phosphate 3-phosphatidyltransferase, mitochondrial (PGS1, Q32NB8); Phosphatidylglycerophosphatase and protein-tyrosine phosphatase 1 (PTPMT1, Q8WUK0); Cardiolipin synthase (CRLS1, Q9UJA2); Glycerol-3-phosphate acyltransferase

Genes in the diagram
GPAM

Metabolites
CDP-DG(18:0/18:2(9Z,12Z)); Coenzyme A; Cytidine monophosphate; Cytidine triphosphate; Dihydroxyacetone phosphate; Glycerol 3-phosphate; Heptadecanoyl-CoA; Hydrogen Ion; Linoleoyl-CoA; LysoPA(18:0/0:0); NAD; NADH; PA(18:0/18:2(9Z,12Z)); PG(16:0/16:0); PGP(18:0/18:2(9Z,12Z)); Phosphate; Pyrophosphate; Water

Reactions among these elements
1. Dihydroxyacetone phosphate + NADH => Glycerol 3-phosphate + NAD; enzyme: Glycerol-3-phosphate dehydrogenase [NAD(+)], cytoplasmic (GPD1)
2. LysoPA(18:0/0:0) + Linoleoyl-CoA => PA(18:0/18:2(9Z,12Z)) + Coenzyme A; enzyme: 1-Acyl-sn-glycerol-3-phosphate acyltransferase epsilon (AGPAT5)
3. Cytidine triphosphate + PA(18:0/18:2(9Z,12Z)) => Pyrophosphate + CDP-DG(18:0/18:2(9Z,12Z)); enzyme: Phosphatidate cytidylyltransferase 2 (CDS2)
4. CDP-DG(18:0/18:2(9Z,12Z)) + Glycerol 3-phosphate => PGP(18:0/18:2(9Z,12Z)) + Cytidine monophosphate; enzyme: CDP-diacylglycerol--glycerol-3-phosphate 3-phosphatidyltransferase, mitochondrial (PGS1)

References
PMID 16678169, PMID 21173190, PMID 22409430, PMID 18238778, PMID 16460752, PMID 24549054, PMID 7772607, PMID 14702039, PMID 17974005